KBase model GCF_000025905.1: Vitamin B6 metabolism
Organism: Coraliomargarita akajimensis DSM 45221
8 reactions and 6 genes.
The model file names no subsystems; reactions are grouped by the subsystem or pathway that their identifiers have in BiGG, VMH, KEGG or MetaCyc, so a group may be only a fragment of its pathway.

1. pyridoxine 5'-phosphate synthase, EC 2.6.99.2
   1-deoxy-D-xylulose5-phosphate + 3-Amino-2-oxopropyl phosphate -> 2 H2O + Phosphate + H+ + Pyridoxine phosphate  (cytosol)
   Genes: CAKA_RS09105
   KEGG R05838

2. Pyridoxine 5-phosphate:oxygen oxidoreductase (deaminating), EC 1.4.3.5
   O2 + Pyridoxine phosphate -> Pyridoxal phosphate + H2O2  (cytosol)
   Genes: CAKA_RS09005
   KEGG R00278

3. D-erythrose 4-phosphate:NAD+ oxidoreductase, EC 1.2.1.72
   H2O + NAD + D-Erythrose4-phosphate -> NADH + 2 H+ + 4-Phosphoerythronate  (cytosol)
   Genes: CAKA_RS14870
   KEGG R01825

4. Pyridoxamine-5'-phosphate:oxygen oxidoreductase (deaminating), EC 1.4.3.5
   H2O + O2 + Pyridoxamine phosphate -> NH3 + Pyridoxal phosphate + H2O2  (cytosol)
   Genes: CAKA_RS09005
   KEGG R00277

5. NAD-dependent threonine 4-phosphate dehydrogenase, EC 1.1.1.262
   NAD + 4-(Phosphonooxy)-threonine <-> NADH + H+ + 2-Amino-3-oxo-4-phosphonooxybutyrate  (cytosol)
   Genes: CAKA_RS04215
   KEGG R05681

6. O-Phospho-4-hydroxy-L-threonine phospho-lyase (adding water), EC 4.2.3.1
   H2O + 4-(Phosphonooxy)-threonine -> Phosphate + 4-Hydroxy-L-threonine  (cytosol)
   Genes: CAKA_RS12955
   KEGG R05086

7. O-Phospho-4-hydroxy-L-threonine:2-oxoglutarate aminotransferase, EC 2.6.1.52
   2-Oxoglutarate + 4-(Phosphonooxy)-threonine <-> L-Glutamate + 2-Oxo-3-hydroxy-4-phosphobutanoate  (cytosol)
   Genes: CAKA_RS04400
   KEGG R05085

8. Pyridoxal 5-phosphate synthase
   L-Glutamine + Glyceraldehyde3-phosphate + D-Ribulose5-phosphate -> 3 H2O + Phosphate + Pyridoxal phosphate + L-Glutamate + H+  (cytosol)

Genes: CAKA_RS09105, CAKA_RS14870, CAKA_RS09005, CAKA_RS04215, CAKA_RS12955, CAKA_RS04400